Thiamine metabolism in Acinetobacter baumannii IS 251
Subsystem of AGORA2 Acinetobacter baumannii IS 251, a genome-scale metabolic model of Acinetobacter baumannii IS 251, version 2.01. It holds 13 reactions and 14 genes.

1. 4-amino-5-hydroxymethyl-2-methylpyrimidine synthetase (AHMMPS)
   5-amino-1-(5-phospho-D-ribosyl)imidazole + H2O -> 4-Amino-5-hydroxymethyl-2-methylpyrimidine + glycolaldehyde + 0.5 O2 + phosphate  (cytosol)
   Genes: ACINIS251_RS12195

2. hydroxymethylpyrimidine kinase (ATP) (HMPK1), EC 2.7.1.49
   4-Amino-5-hydroxymethyl-2-methylpyrimidine + ATP -> 4-Amino-2-methyl-5-phosphomethylpyrimidine + ADP + H+  (cytosol)
   Genes: ACINIS251_RS21330

3. phosphomethylpyrimidine kinase (PMPK), EC 2.7.4.7
   4-Amino-2-methyl-5-phosphomethylpyrimidine + ATP -> 2-Methyl-4-amino-5-hydroxymethylpyrimidine diphosphate + ADP  (cytosol)
   Genes: 903906.3.3398_18.peg

4. thiamine-phosphate diphosphorylase (TMPPP), EC 2.5.1.3
   2-Methyl-4-amino-5-hydroxymethylpyrimidine diphosphate + 4-Methyl-5-(2-phosphoethyl)-thiazole + H+ -> Diphosphate + Thiamin monophosphate  (cytosol)
   Genes: ACINIS251_RS14100

5. thiamine-phosphate kinase (TMPK), EC 2.7.4.16
   ATP + Thiamin monophosphate -> ADP + Thiamine diphosphate  (cytosol)
   Genes: ACINIS251_RS16695

6. Thiamine-phosphate diphosphorylase (TMPPP_1)
   2-Methyl-4-amino-5-hydroxymethylpyrimidine diphosphate + 4-Methyl-5-[2-(phosphonooxy)ethyl]-1,3-thiazole-2-carboxylate + 2 H+ <-> CO2 + Diphosphate + Thiamin monophosphate  (cytosol)
   Genes: 903906.3.1941_5.peg

7. 4-amino-2-methyl-5-phosphomethylpyrimidine synthetase (AMPMS2)
   5-amino-1-(5-phospho-D-ribosyl)imidazole + H2O + NAD+ -> 4-Amino-2-methyl-5-phosphomethylpyrimidine + 2 Formate + 3 H+ + NADH  (cytosol)

8. 4-amino-2-methyl-5-phosphomethylpyrimidine synthetase (AMPMS3)
   5-amino-1-(5-phospho-D-ribosyl)imidazole + S-Adenosyl-L-methionine -> 4-Amino-2-methyl-5-phosphomethylpyrimidine + carbon monoxide + 5-Deoxyadenosine + Formate + 2 H+ + L-methionine  (cytosol)
   Genes: 903906.3.1533_16.peg

9. Glycine oxidase (GLYO), EC 1.4.3.19
   Glycine + O2 -> Hydrogen peroxide + Iminoglycine  (cytosol)
   Genes: 903906.3.926.peg

10. Thiazole synthase (DXYTST)
   1-deoxy-D-xylulose 5-phosphate + Iminoglycine + Thiocarboxy-[ThiS protein] <-> 2-[(2R,5Z)-2-Carboxy-4-methylthiazol-5(2H)-ylidene]ethyl phosphate + 2 H2O + H+ + [ThiS protein]  (cytosol)
   Genes: 903906.3.1393.peg

11. Glycine oxidase (GLYO1), EC 1.4.3.19, 1.4.3.3
   Glycine + H2O + O2 -> glyoxylate + Hydrogen peroxide + Ammonium  (cytosol)
   Genes: ACINIS251_RS09190

12. hydroxyethylthiazole kinase (HETZK), EC 2.7.1.50
   4-Methyl-5-(2-hydroxyethyl)-thiazole + ATP -> 4-Methyl-5-(2-phosphoethyl)-thiazole + ADP + H+  (cytosol)
   Genes: ACINIS251_RS06900

13. thiazole phosphate synthesis (THZPSN)
   ATP + L-cysteine + 1-deoxy-D-xylulose 5-phosphate + L-tyrosine -> 4-Hydroxy-benzyl alcohol + 4-Methyl-5-(2-phosphoethyl)-thiazole + L-alanine + AMP + CO2 + H2O + H+ + Diphosphate  (cytosol)
   Genes: ACINIS251_RS11505 and unknown genes and ACINIS251_RS04975 and unknown gene and ACINIS251_RS11500

Genes: ACINIS251_RS12195, 903906.3.1533_16.peg, 903906.3.1393.peg, 903906.3.926.peg, ACINIS251_RS09190, ACINIS251_RS06900, ACINIS251_RS21330, 903906.3.3398_18.peg, ACINIS251_RS11505, ACINIS251_RS04975, ACINIS251_RS11500, ACINIS251_RS16695, ACINIS251_RS14100, 903906.3.1941_5.peg